Fructose and Mannose Metabolism in Homo sapiens
Subsystem of recon (ImNotaGit/MTA), a genome-scale metabolic model of Homo sapiens. It holds 16 reactions and 29 genes.

1. phosphomannomutase (PMANM), EC 5.4.2.8
   D-Mannose 1-phosphate ⇌ D-Mannose 6-phosphate  (cytosol)
   Genes: (PMM1) or (PGM2) or (PMM2)

2. mannose-6-phosphate isomerase (MAN6PI), EC 5.3.1.8
   D-Mannose 6-phosphate ⇌ D-Fructose 6-phosphate  (cytosol)
   Genes: MPI

3. 6-phosphofructo-2-kinase (PFK26), EC 2.7.1.105
   ATP + D-Fructose 6-phosphate → ADP + D-Fructose 2,6-bisphosphate + H+  (cytosol)
   Genes: (PFKFB4) or (PFKFB1) or (PFKFB3) or (PFKFB2)

4. Fructose-2,6-bisphosphate 2-phosphatase (FBP26), EC 3.1.3.46
   D-Fructose 2,6-bisphosphate + H2O → D-Fructose 6-phosphate + Phosphate  (cytosol)
   Genes: (FBP1) or (PFKFB4) or (PFKFB1) or (PFKFB3) or (PFKFB2) or (FBP2)

5. Fucokinase (FK), EC 2.7.1.52
   ATP + L-Fucose → ADP + L-Fucose 1-phosphate + H+  (cytosol)
   Genes: FCSK

6. fucose-1-phosphate guanylyltransferase (F1PGT), EC 2.7.7.30
   L-Fucose 1-phosphate + GTP + H+ ⇌ GDP-L-fucose + Diphosphate  (cytosol)
   Genes: FPGT

7. hexokinase (D-mannose:ATP) (HEX4), EC 2.7.1.1, 2.7.1.7
   ATP + D-Mannose → ADP + H+ + D-Mannose 6-phosphate  (cytosol)
   Genes: (HKDC1) or (HK1) or (GCK) or (GCK) or (HK1) or (HK1) or (HK2) or (GCK) or (HK1) or (HK3) or (HK1)

8. mannose-1-phosphate guanylyltransferase (GDP) (MAN1PT2), EC 2.7.7.22
   GDP + H+ + D-Mannose 1-phosphate → GDP-D-mannose + Phosphate  (cytosol)
   Genes: (GMPPA) or (GMPPA) or (GMPPB) or (GMPPB)

9. GDP-D-mannose dehydratase (GMAND), EC 4.2.1.47
   GDP-D-mannose → GDP-4-dehydro-6-deoxy-D-mannose + H2O  (cytosol)
   Genes: GMDS

10. GDP-L-fucose synthase (GFUCS), EC 1.1.1.271
   GDP-4-dehydro-6-deoxy-D-mannose + H+ + NADPH → GDP-L-fucose + NADP+  (cytosol)
   Genes: GFUS

11. D-sorbitol reductase (SBTR), EC 1.1.1.19, 1.1.1.2, 1.1.1.21
   D-Glucose + H+ + NADPH → NADP+ + D-Sorbitol  (cytosol)
   Genes: (AKR7A2) or (AKR1B1) or (AKR1A1) or (AKR1A1)

12. D-sorbitol dehydrogenase (D-fructose producing) (SBTD_D2), EC 1.1.1.14, 1.1.1.15
   NAD+ + D-Sorbitol → D-Fructose + H+ + NADH  (cytosol)
   Genes: SORD

13. hexokinase (D-fructose:ATP) (HEX7), EC 2.7.1.1, 2.7.1.4
   ATP + D-Fructose → ADP + D-Fructose 6-phosphate + H+  (cytosol)
   Genes: (HK1) or (GCK) or (HK1) or (HK1) or (HK3) or (GCK) or (HK2) or (GCK) or (HK1) or (HKDC1) or (HK1)

14. ketohexokinase (KHK), EC 2.7.1.3
   ATP + D-Fructose → ADP + D-Fructose 1-phosphate + H+  (cytosol)
   Genes: (KHK) or (KHK)

15. D-Fructose 1-phosphate D-glyceraldehyde-3-phosphate-lyase (FBA2), EC 4.1.2.13
   D-Fructose 1-phosphate ⇌ Dihydroxyacetone phosphate + D-Glyceraldehyde  (cytosol)
   Genes: (ALDOA) or (ALDOA) or (ALDOA) or (ALDOB) or (ALDOC)

16. triokinase (TRIOK), EC 2.7.1.28
   ATP + D-Glyceraldehyde → ADP + Glyceraldehyde 3-phosphate + H+  (cytosol)

Genes: PMM1, PGM2, PMM2, FCSK, GMDS, HKDC1, HK1, GCK, HK2, HK3, GFUS, PFKFB4, PFKFB1, PFKFB3, PFKFB2, FBP1, FBP2, SORD, KHK, FPGT, GMPPA, GMPPB, ALDOA, ALDOB, ALDOC, MPI, AKR7A2, AKR1B1, AKR1A1